Exchange/demand reaction in Streptococcus pneumoniae NP127
Subsystem of AGORA2 Streptococcus pneumoniae NP127, a genome-scale metabolic model of Streptococcus pneumoniae NP127, version 2.01. It holds 158 reactions and 110 genes.

reaction | equation | compartment | EC | gene rule | PMID
DM_atp_c_: Demand for ATP, Cytosolic | ATP + H2O => ADP + H+ + phosphate | cytosol | - | - | -
dreplication: DNA replication | => DNA replication | cytosol | - | SPAR145_RS08860 and SPAR145_RS08700 and SPAR145_RS07595 and (SPAR145_RS11570 or SPAR145_RS13745) and SPAR145_RS09365 and SPAR145_RS10665 and SPAR145_RS09445 and unknown gene and SPAR145_RS08615 and SPAR145_RS09230 and SPAR145_RS07295 and unknown gene and SPAR145_RS07760 and SPAR145_RS12305 and SPAR145_RS14530 and SPAR145_RS07515 and SPAR145_RS07525 and SPAR145_RS14535 and SPAR145_RS12300 and unknown gene and SPAR145_RS07080 and SPAR145_RS11700 and SPAR145_RS08840 | -
pbiosynthesis: Protein biosynthesis | => Protein biosynthesis | cytosol | - | SPAR145_RS04035 and SPAR145_RS13560 and SPAR145_RS14450 and SPAR145_RS04615 and SPAR145_RS07430 and SPAR145_RS07200 and SPAR145_RS04765 and SPAR145_RS09995 and SPAR145_RS13675 and SPAR145_RS10130 and (SPAR145_RS13120 or SPAR145_RS08135 or SPAR145_RS13950) and SPAR145_RS06200 and SPAR145_RS08080 and SPAR145_RS06245 and SPAR145_RS14380 and SPAR145_RS04625 and SPAR145_RS13515 and SPAR145_RS06835 and SPAR145_RS08075 and SPAR145_RS04645 and SPAR145_RS04560 and SPAR145_RS04535 and SPAR145_RS04525 and SPAR145_RS06300 and SPAR145_RS04590 and unknown gene and SPAR145_RS10365 and SPAR145_RS06465 and SPAR145_RS11695 and SPAR145_RS05620 and SPAR145_RS10670 and (SPAR145_RS04840 or SPAR145_RS13090) and SPAR145_RS07125 and SPAR145_RS04575 and SPAR145_RS09855 and SPAR145_RS06255 and SPAR145_RS13840 and SPAR145_RS04650 and SPAR145_RS04845 and SPAR145_RS04600 and SPAR145_RS05625 and SPAR145_RS04620 and unknown gene and SPAR145_RS10360 and SPAR145_RS04665 and SPAR145_RS04530 and SPAR145_RS04555 and SPAR145_RS05640 and SPAR145_RS04585 and SPAR145_RS09860 and SPAR145_RS04655 and SPAR145_RS04960 and SPAR145_RS05615 and SPAR145_RS13000 and SPAR145_RS08795 and SPAR145_RS04570 and SPAR145_RS14340 and SPAR145_RS13885 and SPAR145_RS04610 and SPAR145_RS04565 and SPAR145_RS08805 and SPAR145_RS10660 and SPAR145_RS14580 and SPAR145_RS04580 and SPAR145_RS04540 and SPAR145_RS04595 and SPAR145_RS11185 and SPAR145_RS13945 and SPAR145_RS04545 and SPAR145_RS04965 and SPAR145_RS09595 and SPAR145_RS04550 and SPAR145_RS09625 and SPAR145_RS05500 and SPAR145_RS04605 and SPAR145_RS11160 and SPAR145_RS11320 | -
rtranscription: RNA transcription | => RNA transcription | cytosol | - | SPAR145_RS08620 and SPAR145_RS04660 and unknown gene and SPAR145_RS06125 and SPAR145_RS12855 and SPAR145_RS09260 and SPAR145_RS12860 and SPAR145_RS13270 and SPAR145_RS10780 and SPAR145_RS07150 and unknown gene and SPAR145_RS09370 and SPAR145_RS09265 | -
Boundary reactions, cytosol, leaves the system: 5-deoxyribose; 5-Methylthio-D-ribose; Hydroquinone; Sodium; L-homocysteine; Ubiquinol-8; teichuronic acid (GlcA + GalNac, 45 repeating unit).
Boundary reactions, cytosol, both ways: 4,5-dihydroxy-2,3-pentanedione; Produced biomass; Peptidoglycan polymer (n-1 subunits).
Boundary reactions, extracellular space, both ways: meso-2,6-Diaminoheptanedioate; 4-Aminobenzoate; 4-Amino-5-hydroxymethyl-2-methylpyrimidine; 7-Aminoclonazepam; Tyr-194 of apo-glycogenin protein (primer for glycogen synthesis); Acetate; Acetaldehyde; N-acetyl-D-glucosamine; N-acetylneuraminate; Adenine; Adenosylcobalamin; L-alanine; L-alanyl-L-aspartate; L-alanyl-L-glutamine; L-alanyl-L-glutamate; L-alanylglycine; L-alanyl-L-histidine; L-alanyl-L-leucine; L-alanyl-L-threonine; 7-Amino Nitrozepam; L-arabinose; Arbutin; L-arginine; L-asparagine; L-aspartate; Biotin; calcium(2+); Cadmium; cellobiose; L-cysteinylglycine; Chloramphenicol; Chloride; Carbon dioxide; Co2+; Cu2+; L-cysteine; Clonazepam; Gemcitabine; 2,2-Difluorodeoxyuridine; Ethanol; formaldehyde; Fe2+; Fe3+; Folate; Formate; D-Fructose; D-Galactose; galactitol; D-Glucosamine; glycolaldehyde; D-glucose; D-glucuronate; L-glutamine; L-glutamate; Glycine; Glycyl-L-asparagine; Glycyl-L-aspartate; glycine betaine; Glycerol; Gly-Cys; Glycyl-L-glutamine; Glycyl-L-glutamate; glycogen, structure 2 (glycogenin-1,6-{7[1,4-Glc], 4[1,4-Glc]}); glycogen, structure 4 (glycogenin-1,6-{2[1,4-Glc], [1,4-Glc]}); glycogen, structure 5 (glycogenin-2[1,4-Glc]); Glycylleucine; Glycyl-L-methionine; Glycylphenylalanine; Glycylproline; Glycyl-L-tyrosine; proton; Water; Hydrogen sulfide; hyaluronan; hyaluronan degradation product 1; hyaluronan biosynthesis, precursor 1; Hg2+; L-histidine; L-isoleucine; Chicory inulin; potassium; Kestose (2 fru, 1 glc inulin-type fructo-oligosaccharide); Kestopentaose (4 fru, 1 glc inulin-type fructo-oligosaccharide); Kestotetraose (3 fru, 1 glc inulin-type fructo-oligosaccharide); L-lactate; Lactulose; Lactose; L-leucine; L-lysine; Maltose; Maltohexaose; maltotriose; D-Mannose; mannotriose (beta-1,4); D-Methionine; L-methionine; L-methionyl-L-alanine; L-methionine-R-sulfoxide; L-Methionine Sulfoxide; magnesium; Mn2+; D-Mannitol; Menaquinone 7; Sodium; Nicotinate; Nicotinamide; Nitrosochloramphenicol; Ammonium; NMN; Nitrate; Nitrazepam, Benzalin, Neozepam; O2; Ornithine; Lead; L-phenylalanine; Protoheme; hydrogenphosphate; (R)-Pantothenate; L-proline; Putrescine; Pyridoxine; Ubiquinone-8; Raffinose; Riboflavin; Salicin; D-glucitol; sulfate; Spermidine; Stachyose; Succinate; Sucrose; Thiamin; L-threonine; trimethylamine; Trimethylamine N-oxide; Trehalose; L-tryptophan; L-tyrosine; uracil; Urea; L-valine; Xanthine; aldehydo-D-xylose; Zinc.

Genes: SPAR145_RS08860, SPAR145_RS08700, SPAR145_RS07595, SPAR145_RS11570, SPAR145_RS13745, SPAR145_RS09365, SPAR145_RS10665, SPAR145_RS09445, SPAR145_RS08615, SPAR145_RS09230, SPAR145_RS07295, SPAR145_RS07760, SPAR145_RS12305, SPAR145_RS14530, SPAR145_RS07515, SPAR145_RS07525, SPAR145_RS14535, SPAR145_RS12300, SPAR145_RS07080, SPAR145_RS11700, SPAR145_RS08840, SPAR145_RS04035, SPAR145_RS13560, SPAR145_RS14450, SPAR145_RS04615, SPAR145_RS07430, SPAR145_RS07200, SPAR145_RS04765, SPAR145_RS09995, SPAR145_RS13675, SPAR145_RS10130, SPAR145_RS13120, SPAR145_RS08135, SPAR145_RS13950, SPAR145_RS06200, SPAR145_RS08080, SPAR145_RS06245, SPAR145_RS14380, SPAR145_RS04625, SPAR145_RS13515, SPAR145_RS06835, SPAR145_RS08075, SPAR145_RS04645, SPAR145_RS04560, SPAR145_RS04535, SPAR145_RS04525, SPAR145_RS06300, SPAR145_RS04590, SPAR145_RS10365, SPAR145_RS06465, SPAR145_RS11695, SPAR145_RS05620, SPAR145_RS10670, SPAR145_RS04840, SPAR145_RS13090, SPAR145_RS07125, SPAR145_RS04575, SPAR145_RS09855, SPAR145_RS06255, SPAR145_RS13840, SPAR145_RS04650, SPAR145_RS04845, SPAR145_RS04600, SPAR145_RS05625, SPAR145_RS04620, SPAR145_RS10360, SPAR145_RS04665, SPAR145_RS04530, SPAR145_RS04555, SPAR145_RS05640, SPAR145_RS04585, SPAR145_RS09860, SPAR145_RS04655, SPAR145_RS04960, SPAR145_RS05615, SPAR145_RS13000, SPAR145_RS08795, SPAR145_RS04570, SPAR145_RS14340, SPAR145_RS13885, SPAR145_RS04610, SPAR145_RS04565, SPAR145_RS08805, SPAR145_RS10660, SPAR145_RS14580, SPAR145_RS04580, SPAR145_RS04540, SPAR145_RS04595, SPAR145_RS11185, SPAR145_RS13945, SPAR145_RS04545, SPAR145_RS04965, SPAR145_RS09595, SPAR145_RS04550, SPAR145_RS09625, SPAR145_RS05500, SPAR145_RS04605, SPAR145_RS11160, SPAR145_RS11320, SPAR145_RS08620, SPAR145_RS04660, SPAR145_RS06125, SPAR145_RS12855, SPAR145_RS09260, SPAR145_RS12860, SPAR145_RS13270, SPAR145_RS10780, SPAR145_RS07150, SPAR145_RS09370, SPAR145_RS09265